One subsystem of MJR8396C (wtscott31/megasphaera-mjr8396c-gem), a genome-scale metabolic model of an organism or community that the file does not name: 6 reactions and 5 genes.

1. L-cystathionine cysteine-lyase (deaminating; 2-oxobutanoate-forming), EC 4.4.1.1, 4.4.1.28
   H2O + Cystathionine => NH3 + 2-Oxobutyrate + L-Cysteine  (cytosol)
   Genes: KQ958157_1_3 or KQ958184_1_12 or KQ958206_1_67 or KQ958209_1_22 or KQ958210_1_53

2. L-Cysteine hydrogen-sulfide-lyase (deaminating; pyruvate-forming), EC 4.4.1.1, 4.4.1.28
   H2O + L-Cysteine => H+ + Pyruvate + NH3 + H2S  (cytosol)
   Genes: KQ958157_1_3 or KQ958184_1_12 or KQ958206_1_67 or KQ958209_1_22 or KQ958210_1_53
   KEGG R00782; MetaNetX MNXR96994

3. L-Cystine L-Cysteine-lyase (deaminating), EC 4.4.1.1, 4.4.1.28
   H2O + L-Cystine <=> Pyruvate + NH3 + Thiocysteine  (cytosol)
   Genes: KQ958157_1_3 or KQ958184_1_12 or KQ958206_1_67 or KQ958209_1_22 or KQ958210_1_53
   KEGG R02408; MetaNetX MNXR96943

4. Selenomethionine methanethiol-lyase (deaminating), EC 4.4.1.11
   H2O + Selenomethionine <=> NH3 + 2-Oxobutyrate + Methaneselenol  (cytosol)
   Genes: KQ958157_1_3 or KQ958184_1_12 or KQ958206_1_67 or KQ958209_1_22 or KQ958210_1_53
   KEGG R04770; MetaNetX MNXR109104

5. Selenocystathionine Lysteine-lyase (deaminating), EC 4.4.1.1, 4.4.1.28
   H2O + Selenocystathionine <=> NH3 + 2-Oxobutyrate + Selenocysteine  (cytosol)
   Genes: KQ958157_1_3 or KQ958184_1_12 or KQ958206_1_67 or KQ958209_1_22 or KQ958210_1_53
   KEGG R04930; MetaNetX MNXR104315

6. 2-Aminobut-2-enoate aminohydrolase (spontaneous), EC 4.4.1.11
   H2O + 2-Aminobut-2-enoate => NH3 + 2-Oxobutyrate  (cytosol)
   Genes: KQ958157_1_3 or KQ958184_1_12 or KQ958206_1_67 or KQ958209_1_22 or KQ958210_1_53
   KEGG R08637; MetaNetX MNXR112157

Subsystem: L-cysteine biosynthesis III (from L-homocysteine)